One subsystem of Enterobacter-Hormaechei (paromita98/RECONSTRUCTION-OF-GENOME-SCALE-METABOLIC-MODEL), a genome-scale metabolic model of Enterobacter hormaechei: 5 reactions and 2 genes.

- H2O + D-Glutamine => NH3 + D-Glutamate in the cytosol. D-Glutamine amidohydrolase (EC 3.5.1.38, 3.5.1.2), encoded by NZ_CP035385_1_3058313_3058900.
- NH3 + ATP + Undecaprenyl-diphospho-N-acetylmuramoyl-(N-acetylglucosamine)-L-alanyl-D-glutamyl-L-lysyl-D-alanyl-D-alanine => Phosphate + H+ + ADP + Undecaprenyl-diphospho-N-acetylmuramoyl-(N-acetylglucosamine)-L-alanyl-D-glutaminyl-L-lysyl-D-alanyl-D-alanine in the cytosol. glutamine synthetase, putative (EC 6.3.1.2), encoded by NZ_CP035385_1_4784735_4786123.
- NH3 + ATP + Undecaprenyl-diphospho-N-acetylmuramoyl--N-acetylglucosamine-L-ala-D-glu-meso-2-6-diaminopimeloyl-D-ala-D-ala => Phosphate + H+ + ADP + Undecaprenyl-diphospho-N-acetylmuramoyl-(N-acetylglucosamine)-L-alanyl-D-glutaminyl-meso-2,6-diaminopimeloyl-D-alanyl-D-alanine in the cytosol. glutamine synthetase, putative (EC 6.3.1.2), encoded by NZ_CP035385_1_4784735_4786123.
- NH3 + ATP + L-Glutamate => Phosphate + H+ + ADP + L-Glutamine in the cytosol. L-Glutamate:ammonia ligase (ADP-forming) (EC 6.3.1.2), encoded by NZ_CP035385_1_4784735_4786123.
- H2O + L-Glutamine => NH3 + L-Glutamate in the cytosol. L-Glutamine amidohydrolase (EC 3.5.1.38, 3.5.1.2), encoded by NZ_CP035385_1_3058313_3058900.

Subsystem: ammonia assimilation cycle III